One subsystem of 1352356.3 (emmamglass/PATHGENN), a genome-scale metabolic model of Helicobacter pylori SouthAfrica20: 6 reactions and 13 genes.
The model file names no subsystems; reactions are grouped by the subsystem or pathway that their identifiers have in BiGG, VMH, KEGG or MetaCyc, so a group may be only a fragment of its pathway.
The model names genes by KEGG entries, such as ahu:A6A40_03165. These are probably homologs, not this organism's own genes.

- Selenate + ATP <=> PPi + Adenylylselenate in the cytosol. ATP:selenate adenylyltransferase (EC 2.7.7.4), encoded by ahu:A6A40_03165 or aol:S58_11700 or ckl:CKL_1795 or bra:BRADO1063 or fla:SY85_11130 or ccoi:YSU_00810.
- Selenophosphate + L-Seryl-tRNA(Sec) <=> L-Selenocysteinyl-tRNA(Sec) + Phosphate + 2 H+ in the cytosol. Selenocysteine synthase (EC 2.9.1.1), encoded by hpys:HPSA20_1580.
- Selenocystathionine + H2O <=> Selenohomocysteine + NH3 + Pyruvate in the cytosol. Selenocystathionine L-homocysteine-lyase (deaminating) (EC 4.4.1.8), encoded by hpys:HPSA20_0124.
- 5-Methyltetrahydropteroyltri-L-glutamate + Selenohomocysteine <=> Tetrahydropteroyltri-L-glutamate + Selenomethionine in the cytosol. 5-methyltetrahydropteroyltri-L-glutamate:L-selenohomocysteine Se-methyltransferase (EC 2.1.1.13, 2.1.1.14), encoded by daa:AKL17_2636.
- Selenite + 3 NADPH + 4 H+ <=> 3 H2O + 3 NADP + Selenide in the cytosol. Hydrogen selenide:NADP+ oxidoreductase (EC 1.8.1.-, 1.8.1.9), encoded by mhad:B586_16720 or hes:HPSA_03990 or tsh:Tsac_0928 or hpys:HPSA20_1245.
- Methylselenic acid + 2 NADPH + 3 H+ <=> Methaneselenol + 2 H2O + 2 NADP in the cytosol. methaneselenol:NADP+ oxidoreductase (EC 1.8.1.9), encoded by mhad:B586_16720 or hes:HPSA_03990 or tsh:Tsac_0928 or hpys:HPSA20_1245.

Subsystem: Selenocompound metabolism